Lipopolysaccharide biosynthesis in an organism or community that the file does not name
Subsystem of BR_LR (itsamit/BovineGut), a genome-scale metabolic model of an organism or community that the file does not name. It holds 17 reactions and 2 genes.
The model file names no subsystems; reactions are grouped by the subsystem or pathway that their identifiers have in BiGG, VMH, KEGG or MetaCyc, so a group may be only a fragment of its pathway.

reaction | equation | compartment | EC | gene rule | PMID
CTP:3-deoxy-D-manno-octulosonate cytidylyltransferase | KDO + CTP -> CMP-KDO + PPi + H+ | c0br | 2.7.7.38 | fig|6666666.1104739.peg.266 | -
CMP 3 deoxy D manno oct 2 ulosonate KDO lipid IVA 3 deoxy D manno oct 2 ulosonate transferase | KDO-lipid IV(A) + CMP-KDO -> H+ + kdo2-lipid iva + CMP | c0br | 2.4.99.13 | unknown gene | -
Endotoxin Synthesis (lauroyl transferase) | Dodecanoyl-ACP + kdo2-lipid iva -> Lauroyl-KDO2-lipid IV(A) + ACP | c0br | 2.3.1.-, 2.3.1.241 | unknown gene | -
Endotoxin Synthesis (myristoyl transferase) | Myristoyl-ACP + Lauroyl-KDO2-lipid IV(A) -> kdo2-lipid a + ACP | c0br | 2.3.1.- | unknown gene | -
CMP 3 deoxy D manno oct 2 ulosonate lipid IVA 3 deoxy D manno oct 2 ulosonate transferase | CMP-KDO + Lipid IV(A) -> KDO-lipid IV(A) + H+ + CMP | c0br | 2.4.99.12 | unknown gene | -
3 Hydroxytetradecanoly acyl carrier protein UDP N acetyl glucosamine 3 O 3 hydroxytetradecanoyltransferase | H+ + HMA + UDP-N-acetylglucosamine -> UDP-3-O-(beta-hydroxymyristoyl)-N-acetylglucosamine + ACP | c0br | 2.3.1.129 | unknown gene | -
UDP 3 O 3R 3 hydroxymyristoyl N acetylglucosamine amidohydrolase | H2O + UDP-3-O-(beta-hydroxymyristoyl)-N-acetylglucosamine -> UDP-3-O-(beta-hydroxymyristoyl)-D-glucosamine + Acetate | c0br | 3.5.1.108 | unknown gene | -
3R 3 hydroxymyristoyl acyl carrier protein UDP 3 O 3R 3 hydroxymyristoyl alpha D glucosamine N acetyltransferase | UDP-3-O-(beta-hydroxymyristoyl)-D-glucosamine + HMA -> UDP-2,3-bis(3-hydroxytetradecanoyl)glucosamine + ACP | c0br | 2.3.1.191 | unknown gene | -
UDP 2 3 bis3R 3 hydroxymyristoyl alpha D glucosamine 2 3 bis3R 3 hydroxymyristoyl beta D glucosaminyl 1 phosphate phosphohydrolase | UDP-2,3-bis(3-hydroxytetradecanoyl)glucosamine + H2O -> Lipid X + UMP + 2 H+ | c0br | 3.6.1.54 | unknown gene | -
UDP 2 3 bis3 hydroxytetradecanoylglucosamine 2 3 bis 3 hydroxytetradecanoyl alpha D glucosaminyl 1 phosphate 2 3 bis3 hydroxytetradecanoyl glucosaminyltransferase | Lipid X + UDP-2,3-bis(3-hydroxytetradecanoyl)glucosamine -> Lipid A disaccharide + UDP | c0br | 2.4.1.182 | unknown gene | -
ATP 2 3 2 3 tetrakis3 hydroxytetradecanoyl D glucosaminyl beta D 1 6 glucosaminyl alpha phosphate 4 O phosphotransferase | Lipid A disaccharide + ATP -> Lipid IV(A) + ADP + H+ | c0br | 2.7.1.130 | unknown gene | -
D glycero beta D manno heptose 7 phosphate aldose ketose isomerase | Sedoheptulose7-phosphate -> D-Glycero-D-manno-heptose7-phosphate | c0br | 5.3.1.28 | unknown gene | -
ATP D glycero beta D manno heptose 7 phosphate 1 phosphotransferase | D-Glycero-D-manno-heptose7-phosphate + ATP -> D-Glycero-D-manno-heptose1-7-bisphosphate + H+ + ADP | c0br | 2.7.1.167 | unknown gene | -
D glycero beta D manno heptose 1 7 bisphosphate 7 phosphohydrolase | H2O + D-Glycero-D-manno-heptose1-7-bisphosphate -> D-Glycero-D-manno-heptose1-phosphate + Phosphate | c0br | 3.1.3.82 | unknown gene | -
ATP D glycero beta D manno heptose 1 phosphate adenylyltransferase | D-Glycero-D-manno-heptose1-phosphate + ATP -> ADP-D-glycero-D-manno-heptose + PPi | c0br | 2.7.7.70 | unknown gene | -
ADP-D-glycero-D-manno-heptose 6-epimerase | ADP-D-glycero-D-manno-heptose -> ADP-L-glycero-D-manno-heptose | c0br | 5.1.3.20 | unknown gene | -
CTP:3-deoxy-D-manno-octulosonate cytidylyltransferase | KDO + CTP -> CMP-KDO + PPi + H+ | c0lr | 2.7.7.38 | fig|6666666.1104740.peg.1240 | -

Genes: fig|6666666.1104739.peg.266, fig|6666666.1104740.peg.1240